Ubiquinone and other terpenoid-quinone biosynthesis in Ligilactobacillus equi DPC 6820
Subsystem of Lactobacillus equi DPC 6820 (Tjmoutinho/Lactobacillus), a genome-scale metabolic model of Ligilactobacillus equi DPC 6820. It holds 7 reactions and 5 genes.
The model file names no subsystems; reactions are grouped by the subsystem or pathway that their identifiers have in BiGG, VMH, KEGG or MetaCyc, so a group may be only a fragment of its pathway.

1. L-Tyrosine:2-oxoglutarate aminotransferase (rxn00527_c), EC 2.6.1.1, 2.6.1.5, 2.6.1.57
   2-Oxoglutarate + L-Tyrosine <=> L-Glutamate + p-hydroxyphenylpyruvate  (cytosol)
   Genes: (1392007_._3_._peg_._1099 or 1392007_._3_._peg_._1761 or 1392007_._3_._peg_._405 or 1392007_._3_._peg_._413) or 1392007_._3_._peg_._825

2. rxn03397_c, EC 2.1.1.201
   S-Adenosyl-L-methionine + 2-Octaprenyl-6-methoxy-1,4-benzoquinone => S-Adenosyl-homocysteine + H+ + 2-Octaprenyl-3-methyl-6-methoxy-1,4-benzoquinone  (cytosol)

3. 2-Octaprenyl-3-methyl-6-methoxy-1,4-benzoquinone ,NADPH2:oxygen oxidoreductase (rxn04139_c), EC 1.14.13.-
   NADPH + O2 + H+ + 2-Octaprenyl-3-methyl-6-methoxy-1,4-benzoquinone => H2O + NADP + 2-Octaprenyl-3-methyl-5-hydroxy-6-methoxy-1,4-benzoquinone  (cytosol)

4. 3-demethylubiquinone-9 3-o-methyltransferase (rxn11946_c), EC 2.1.1.64
   S-Adenosyl-L-methionine + 2-Octaprenyl-3-methyl-5-hydroxy-6-methoxy-1,4-benzoquinone => S-Adenosyl-homocysteine + H+ + Ubiquinone-8  (cytosol)

5. S-adenosyl-L-methionine:3-(all-trans-octaprenyl)benzene-1,2-diol 2-O-methyltransferase (rxn03395_c), EC 2.1.1.222
   S-Adenosyl-L-methionine + 2-Octaprenyl-6-hydroxyphenol => S-Adenosyl-homocysteine + H+ + 2-Octaprenyl-6-methoxyphenol  (cytosol)

6. all-trans-octaprenyl-diphosphate:4-hydroxybenzoate 3-octaprenyltransferase (rxn03893_c), EC 2.5.1.-, 2.5.1.39
   4-Hydroxybenzoate + Farnesylfarnesylgeraniol => PPi + H+ + 3-Octaprenyl-4-hydroxybenzoate  (cytosol)

7. 3-octaprenyl-4-hydroxybenzoate carboxy-lyase (rxn03393_c), EC 4.1.1.-
   H+ + 3-Octaprenyl-4-hydroxybenzoate => CO2 + 2-Octaprenylphenol  (cytosol)

Genes: 1392007_._3_._peg_._1099, 1392007_._3_._peg_._1761, 1392007_._3_._peg_._405, 1392007_._3_._peg_._413, 1392007_._3_._peg_._825